AGORA2 Escherichia coli KTE43: Purine catabolism
Organism: Escherichia coli KTE43
17 reactions and 28 genes.

reaction | equation | compartment | EC | gene rule | PMID
5aizc decarboxylase | 5-amino-1-(5-phospho-D-ribosyl)imidazole-4-carboxylate + proton → 5-amino-1-(5-phospho-D-ribosyl)imidazole + Carbon dioxide | cytosol | 4.1.1.21 | (WGG_RS20235 and WGG_RS20240) or WGG_RS20240 or WGG_RS20235 | -
5-Hydroxyisourate amidohydrolase | 5-Hydroxyisourate + Water ⇌ 5-Hydroxy-2-oxo-4-ureido-2,5-dihydro-1H-imidazole-5-carboxylate + proton | cytosol | - | WP_000126540.1 or WGG_RS17185 | -
Adenosine Deaminase | Adenosine + Water + proton → Inosine + Ammonium | cytosol | 3.5.4.4 | WGG_RS14720 or WP_000567504.1 | -
Purine-Nucleoside Phosphorylase (Inosine) | Inosine + hydrogenphosphate ⇌ Hypoxanthine + alpha-D-Ribose 1-phosphate | cytosol | 2.4.2.1, 2.4.2.15 | WGG_RS22950 or WGG_RS10635 or (WP_000224879.1 or WP_000283878.1) | -
Purine-Nucleoside Phosphorylase (Deoxyinosine) | Deoxyinosine + hydrogenphosphate ⇌ 2-Deoxy-D-ribose 1-phosphate + Hypoxanthine | cytosol | 2.4.2.1, 2.4.2.4 | WGG_RS22950 or WGG_RS10635 or (WP_000224879.1 or WP_000283878.1) | -
Purine-Nucleoside Phosphorylase (Deoxyadenosine) | 2-deoxyadenosine + hydrogenphosphate ⇌ 2-Deoxy-D-ribose 1-phosphate + Adenine | cytosol | 2.4.2.1 | WGG_RS22950 or WGG_RS10635 or (WP_000283878.1 or WP_000224879.1) | -
Purine-Nucleoside Phosphorylase (Deoxyguanosine) | Deoxyguanosine + hydrogenphosphate ⇌ 2-Deoxy-D-ribose 1-phosphate + Guanine | cytosol | 2.4.2.1, 2.4.2.4 | WGG_RS22950 or WGG_RS10635 or (WP_000283878.1 or WP_000224879.1) | -
Guanine Deaminase | Guanine + Water + proton → Ammonium + Xanthine | cytosol | 3.5.4.3 | (WP_001582905.1 or WGG_RS08515) or (WGG_RS14720 or WP_000567504.1) | -
Xanthine phosphoribosyltransferase, reversible | Diphosphate + Xanthosine 5-phosphate ⇌ 5-Phospho-alpha-D-ribose 1-diphosphate + Xanthine | cytosol | 2.4.2.22, 2.4.2.8 | WGG_RS22230 or WGG_RS21365 or WP_001291991.1 | -
Xanthine:NAD+ Oxidoreductase | Water + Nicotinamide adenine dinucleotide + Xanthine → proton + Nicotinamide adenine dinucleotide - reduced + Urate | cytosol | 1.17.1.4 | WGG_RS08600 and WGG_RS08590 and WGG_RS08595 | -
Purine-Nucleoside Phosphorylase (Guanosine) | Guanosine + hydrogenphosphate ⇌ Guanine + alpha-D-Ribose 1-phosphate | cytosol | 2.4.2.1, 2.4.2.15 | WGG_RS22950 or WGG_RS10635 or (WP_000283878.1 or WP_000224879.1) | -
Purine nucleoside:orthophosphate ribosyltransferase | Nebularine + hydrogenphosphate ⇌ Purine + alpha-D-Ribose 1-phosphate | cytosol | - | WP_000224879.1 or WP_000283878.1 | -
adenosine hydrolase | Adenosine + Water → Adenine + D-ribose | cytosol | 3.2.2.8 | WGG_RS22720 or WGG_RS11770 | -
allantoinase | Allantoin + Water → allantoate + proton | cytosol | 3.5.2.5 | WGG_RS20290 | -
5-Nucleotidase (IMP) | Water + IMP → Inosine + hydrogenphosphate | cytosol | 3.1.3.5, 3.1.3.99 | WGG_RS03035 or WGG_RS20435 or WGG_RS03025 or WGG_RS03040 | -
ureidoglycolate dehydrogenase | Nicotinamide adenine dinucleotide + (-)-Ureidoglycolate → proton + Nicotinamide adenine dinucleotide - reduced + Oxalureate | cytosol | 1.1.1.154 | (WP_000214539.1 or WGG_RS20265 or WP_000703882.1) or (WGG_RS20265 or WP_000703882.1 or WP_000214539.1) | -
(S)-urdglyc[c]:nad[c]P+ oxidoreductase | Nicotinamide adenine dinucleotide phosphate + (-)-Ureidoglycolate ⇌ proton + Nicotinamide adenine dinucleotide phosphate - reduced + Oxalureate | cytosol | 1.1.1.154 | (WGG_RS20265 or WP_000703882.1 or WP_000214539.1) or (WP_000214539.1 or WGG_RS20265 or WP_000703882.1) | -

Genes: WGG_RS20235, WGG_RS20240, WP_000126540.1, WGG_RS17185, WGG_RS14720, WP_000567504.1, WGG_RS22720, WGG_RS11770, WGG_RS20290, WP_001582905.1, WGG_RS08515, WGG_RS03035, WGG_RS20435, WGG_RS03025, WGG_RS03040, WP_000224879.1, WP_000283878.1, WGG_RS22950, WGG_RS10635, WP_000214539.1, WGG_RS20265, WP_000703882.1, WGG_RS22230, WGG_RS21365, WP_001291991.1, WGG_RS08600, WGG_RS08590, WGG_RS08595